Cardiolipin Biosynthesis CL(22:5(7Z,10Z,13Z,16Z,19Z)/16:0/22:5(4Z,7Z,10Z,13Z,16Z)/20:5(5Z,8Z,11Z,14Z,17Z)) (SMP0234164)

Organism: Homo sapiens
Category: Metabolite Pathway / Metabolic

Description:
Cardiolipin (CL) is an important component of the inner mitochondrial membrane where it constitutes about 20% of the total lipid composition. It is essential for the optimal function of numerous enzymes that are involved in mitochondrial energy metabolism (Wikipedia). Cardiolipin biosynthesis occurs mainly in the mitochondria, but there also exists an alternative synthesis route for CDP-diacylglycerol that takes place in the endoplasmic reticulum. This second route may supplement this pathway. All membrane-localized enzymes are coloured dark green in the image. First, dihydroxyacetone phosphate (or glycerone phosphate) from glycolysis is used by the cytosolic enzyme glycerol-3-phosphate dehydrogenase [NAD(+)] to synthesize sn-glycerol 3-phosphate. Second, the mitochondrial outer membrane enzyme glycerol-3-phosphate acyltransferase esterifies an acyl-group to the sn-1 position of sn-glycerol 3-phosphate to form 1-acyl-sn-glycerol 3-phosphate (lysophosphatidic acid or LPA). Third, the enzyme 1-acyl-sn-glycerol-3-phosphate acyltransferase converts LPA into phosphatidic acid (PA or 1,2-diacyl-sn-glycerol 3-phosphate) by esterifying an acyl-group to the sn-2 position of the glycerol backbone. PA is then transferred to the inner mitochondrial membrane to continue cardiolipin synthesis. Fourth, magnesium-dependent phosphatidate cytidylyltransferase catalyzes the conversion of PA into CDP-diacylglycerol. Fifth, CDP-diacylglycerol--glycerol-3-phosphate 3-phosphatidyltransferase synthesizes phosphatidylglycerophosphate (PGP). Sixth, phosphatidylglycerophosphatase and protein-tyrosine phosphatase dephosphorylates PGP to form phosphatidylglycerol (PG). Last, cardiolipin synthase catalyzes the synthesis of cardiolipin by transferring a phosphatidyl group from a second CDP-diacylglycerol to PG. It requires a divalent metal cation cofactor.

Reactions among these elements:
1. Cytidine triphosphate + PA(22:5(7Z,10Z,13Z,16Z,19Z)/16:0) => Pyrophosphate + CDP-DG(22:5(7Z,10Z,13Z,16Z,19Z)/16:0); catalysed by Phosphatidate cytidylyltransferase 2 (CDS2)
2. Dihydroxyacetone phosphate + NADH => Glycerol 3-phosphate + NAD; catalysed by Glycerol-3-phosphate dehydrogenase [NAD(+)], cytoplasmic (GPD1)
3. CDP-DG(22:5(7Z,10Z,13Z,16Z,19Z)/16:0) + Glycerol 3-phosphate => PGP(22:5(7Z,10Z,13Z,16Z,19Z)/16:0) + Cytidine monophosphate; catalysed by CDP-diacylglycerol--glycerol-3-phosphate 3-phosphatidyltransferase, mitochondrial (PGS1)
4. Clupanodonoyl-CoA + Glycerol 3-phosphate => Coenzyme A + LysoPA(22:5(7Z,10Z,13Z,16Z,19Z)/0:0); catalysed by Glycerol-3-phosphate acyltransferase (GPAM)

Proteins:
Glycerol-3-phosphate dehydrogenase [NAD(+)], cytoplasmic (GPD1, P21695); 1-Acyl-sn-glycerol-3-phosphate acyltransferase epsilon (AGPAT5, Q9NUQ2); Phosphatidate cytidylyltransferase 2 (CDS2, O95674); CDP-diacylglycerol--glycerol-3-phosphate 3-phosphatidyltransferase, mitochondrial (PGS1, Q32NB8); Phosphatidylglycerophosphatase and protein-tyrosine phosphatase 1 (PTPMT1, Q8WUK0); Cardiolipin synthase (CRLS1, Q9UJA2); Glycerol-3-phosphate acyltransferase

Genes in the diagram:
GPAM

Metabolites:
CDP-DG(22:5(7Z,10Z,13Z,16Z,19Z)/16:0); Clupanodonoyl-CoA; Coenzyme A; Cytidine monophosphate; Cytidine triphosphate; Dihydroxyacetone phosphate; Glycerol 3-phosphate; Hydrogen Ion; LysoPA(22:5(7Z,10Z,13Z,16Z,19Z)/0:0); NAD; NADH; PA(22:5(7Z,10Z,13Z,16Z,19Z)/16:0); PG(16:0/16:0); PGP(22:5(7Z,10Z,13Z,16Z,19Z)/16:0); Phosphate; Pyrophosphate; Water

References:
PMID 16678169, PMID 21173190, PMID 22409430, PMID 16460752, PMID 24549054, PMID 7772607, PMID 14702039, PMID 17974005